One subsystem of AGORA2 Capnocytophaga sp oral taxon 332 str F0381, a genome-scale metabolic model of Capnocytophaga sp oral taxon 332 str F0381, version 2.01: 4 reactions and 2 genes.

reaction | equation | compartment | EC | gene rule | PMID
Dimethylallyltranstransferase | Dimethylallyl diphosphate + Isopentenyl diphosphate → Geranyl diphosphate + Diphosphate | cytosol | 2.5.1.1 | unknown genes and HMPREF9075_RS07590 and unknown gene | -
Geranyltranstransferase | Geranyl diphosphate + Isopentenyl diphosphate → Farnesyl diphosphate + Diphosphate | cytosol | 2.5.1.10 | unknown genes and HMPREF9075_RS07590 | -
Farnesyltranstransferase | Farnesyl diphosphate + Isopentenyl diphosphate → 2-trans,6-trans,10-trans-geranylgeranyl diphosphate(3-) + Diphosphate | cytosol | 2.5.1.29 | HMPREF9075_RS07590 | -
Farnesyltranstransferase (Trans, Trans, Cis-Geranylgeranyl Diphosphate-Generating) | Farnesyl diphosphate + Isopentenyl diphosphate → Diphosphate + trans,trans,cis-Geranylgeranyl diphosphate | cytosol | 2.5.1.- | HMPREF9075_RS02475 | -

Subsystem: Cholesterol metabolism